A KEGG organism pathway
Organism: Microcaecilia unicolor (Eukaryotes > Animals > Amphibians > Gymnophiona) (part 2 of 3)
Projected from a reference pathway through KEGG orthologs, so not all of it need apply to this organism.

Further reactions
(9Z,12Z,15Z)-Octadecatrienoic acid <=> Stearidonic acid. (9Z,12Z,15Z)-Octadecatrienoic acid + Reduced acceptor + Oxygen <=> Stearidonic acid + Acceptor + 2 H2O (R07861, EC 1.14.19.-). Catalysed by acyl-CoA 6-desaturase (Delta-6 desaturase): FADS2 (115468974).
L-Aspartate <=> Oxaloacetate. L-Aspartate + 2-Oxoglutarate <=> Oxaloacetate + L-Glutamate (R00355, EC 2.6.1.1). Catalysed by aspartate aminotransferase, cytoplasmic: GOT1L1, GOT1; aspartate aminotransferase, mitochondrial: GOT2.
Pyruvate <=> Phosphoenolpyruvate. ATP + Pyruvate <=> ADP + Phosphoenolpyruvate (R00200, EC 2.7.1.40). Catalysed by pyruvate kinase: PKM (115458009); pyruvate kinase isozymes R/L: PKLR (115457530).
Pyruvate <=> Acetyl-CoA. Pyruvate + CoA + NAD+ <=> Acetyl-CoA + CO2 + NADH + H+ (R00209, EC 1.2.1.104). Catalysed by pyruvate dehydrogenase E1 component subunit alpha: PDHA1 (115469531); pyruvate dehydrogenase E1 component subunit beta: PDHB (115471626); dihydrolipoyl dehydrogenase: DLD; pyruvate dehydrogenase E2 component (dihydrolipoyllysine-residue acetyltransferase): DLAT (115481478).
Oxaloacetate <=> Phosphoenolpyruvate. GTP + Oxaloacetate <=> GDP + Phosphoenolpyruvate + CO2 (R00431, EC 4.1.1.32). Catalysed by phosphoenolpyruvate carboxykinase (GTP): PCK2 (115457598), PCK1 (115476169).
Oxaloacetate <=> Phosphoenolpyruvate. ITP + Oxaloacetate <=> IDP + Phosphoenolpyruvate + CO2 (R00726, EC 4.1.1.32). Catalysed by phosphoenolpyruvate carboxykinase (GTP): PCK2, PCK1.
Sinapyl alcohol <=> Syringyl lignin (R03919, EC 1.11.1.7). Catalysed by peroxiredoxin 6: PRDX6 (115473511).
3,4-Dihydroxy-L-phenylalanine <=> Dopamine. 3,4-Dihydroxy-L-phenylalanine <=> Dopamine + CO2 (R02080, EC 4.1.1.28). Catalysed by aromatic-L-amino-acid/L-tryptophan decarboxylase: DDC.
Dopamine <=> 3,4-Dihydroxyphenylacetaldehyde. Dopamine + H2O + Oxygen <=> 3,4-Dihydroxyphenylacetaldehyde + Ammonia + Hydrogen peroxide (R04300, EC 1.4.3.21, 1.4.3.4). Catalysed by monoamine oxidase: 115458927, 115469568, 115469747; primary-amine oxidase: 115481417.
L-Tyrosine <=> 3-(4-Hydroxyphenyl)pyruvate. L-Tyrosine + H2O + Oxygen <=> 3-(4-Hydroxyphenyl)pyruvate + Ammonia + Hydrogen peroxide (R00729, EC 1.4.3.2). Catalysed by L-amino-acid oxidase: IL4I1 (115465000).
L-Tyrosine <=> 3,4-Dihydroxy-L-phenylalanine. L-Tyrosine + Oxygen <=> 3,4-Dihydroxy-L-phenylalanine + H2O (R00731, EC 1.14.18.1). Catalysed by tyrosinase: TYR (115467853).
L-Tyrosine <=> 3-(4-Hydroxyphenyl)pyruvate. L-Tyrosine + 2-Oxoglutarate <=> 3-(4-Hydroxyphenyl)pyruvate + L-Glutamate (R00734, EC 2.6.1.1, 2.6.1.5). Catalysed by tyrosine aminotransferase: TAT; aspartate aminotransferase, cytoplasmic: GOT1L1, GOT1; aspartate aminotransferase, mitochondrial: GOT2.
L-Tyrosine <=> Tyramine. L-Tyrosine <=> Tyramine + CO2 (R00736, EC 4.1.1.28). Catalysed by aromatic-L-amino-acid/L-tryptophan decarboxylase: DDC.
Tyramine <=> Dopamine. Tyramine + Oxygen + NADH + H+ <=> Dopamine + NAD+ + H2O (R02383, EC 1.14.18.1). Catalysed by tyrosinase: TYR.
L-Tyrosine <=> 3,4-Dihydroxy-L-phenylalanine. L-Tyrosine + Tetrahydrobiopterin + Oxygen <=> 3,4-Dihydroxy-L-phenylalanine + 4a-Hydroxytetrahydrobiopterin (R07212, EC 1.14.16.2). Catalysed by tyrosine 3-monooxygenase: TH (115468008), 115477798.
Coniferyl alcohol <=> Guaiacyl lignin (R02596, EC 1.11.1.7). Catalysed by peroxiredoxin 6: PRDX6.
4-Coumaryl alcohol <=> p-Hydroxyphenyl lignin (R04007, EC 1.11.1.7). Catalysed by peroxiredoxin 6: PRDX6.
Dimethylallyl diphosphate <=> tRNA containing 6-isopentenyladenosine. Dimethylallyl diphosphate + tRNA adenine <=> Diphosphate + tRNA containing 6-isopentenyladenosine (R01122, EC 2.5.1.75). Catalysed by tRNA dimethylallyltransferase: TRIT1 (115480324).
Menaquinone <=> Menaquinol. Menaquinone + H+ + NADH <=> Menaquinol + NAD+ (R02964, EC 1.6.5.2). Catalysed by NAD(P)H dehydrogenase (quinone): NQO1 (115470997).
Menaquinol <=> 2,3-Epoxymenaquinone. 2,3-Epoxymenaquinone + Gla protein + H2O <=> Menaquinol + Gla protein precursor + CO2 + Oxygen (R09991, EC 4.1.1.90). Catalysed by vitamin K-dependent gamma-carboxylase: GGCX (115469238).
Menaquinone <=> 2,3-Epoxymenaquinone. 2,3-Epoxymenaquinone + Dithiothreitol <=> Menaquinone + Oxidized dithiothreitol + H2O (R09992, EC 1.17.4.4). Catalysed by vitamin-K-epoxide reductase (warfarin-sensitive): VKORC1L1 (115456684), VKORC1 (115473952).
Phylloquinol <=> Phylloquinone. Phylloquinone + NADH + H+ <=> Phylloquinol + NAD+ (R03816, EC 1.6.5.2). Catalysed by NAD(P)H dehydrogenase (quinone): NQO1.
Phylloquinone <=> Vitamin K1 epoxide. Phylloquinone + Oxidized dithiothreitol + H2O <=> Vitamin K1 epoxide + Dithiothreitol (R03511, EC 1.17.4.4). Catalysed by vitamin-K-epoxide reductase (warfarin-sensitive): VKORC1L1, VKORC1.
Phylloquinol <=> Vitamin K1 epoxide. Gla protein + Vitamin K1 epoxide + H2O <=> Gla protein precursor + Phylloquinol + CO2 + Oxygen (R05144, EC 4.1.1.90). Catalysed by vitamin K-dependent gamma-carboxylase: GGCX.
L-Histidine <=> Histamine. L-Histidine <=> Histamine + CO2 (R01167, EC 4.1.1.22). Catalysed by histidine decarboxylase: HDC (115460655).
2-Oxoglutarate <=> Succinyl-CoA. 2-Oxoglutarate + CoA + NAD+ <=> Succinyl-CoA + CO2 + NADH + H+ (R08549, EC 1.2.1.105). Catalysed by 2-oxoglutarate dehydrogenase E1 component: OGDH (115469268), OGDHL (115470262); dihydrolipoyl dehydrogenase: DLD; 2-oxoglutarate dehydrogenase E2 component (dihydrolipoamide succinyltransferase): DLST (115477117).
L-Glutamate <=> L-Glutamyl 5-phosphate. ATP + L-Glutamate <=> ADP + L-Glutamyl 5-phosphate (R00239, EC 2.7.2.11). Catalysed by delta-1-pyrroline-5-carboxylate synthetase: ALDH18A1 (115470050).
L-Glutamate <=> N-Acetyl-L-glutamate. Acetyl-CoA + L-Glutamate <=> CoA + N-Acetyl-L-glutamate (R00259, EC 2.3.1.1). Catalysed by N-acetylglutamate synthase: NAGS (115482179).
Uroporphyrinogen I <=> Coproporphyrinogen I. Uroporphyrinogen I <=> Coproporphyrinogen I + 4 CO2 (R04972, EC 4.1.1.37). Catalysed by uroporphyrinogen decarboxylase: UROD.
Coproporphyrinogen III <=> Coproporphyrin III. Coproporphyrinogen III + 3 Oxygen <=> Coproporphyrin III + 3 Hydrogen peroxide (R04178, EC 1.3.3.15). Catalysed by protoporphyrinogen/coproporphyrinogen III oxidase: PPOX.
Heme <=> Biliverdin. Heme + 3 [Reduced NADPH---hemoprotein reductase] + 3 Oxygen <=> Biliverdin + CO + Fe2+ + 3 [Oxidized NADPH---hemoprotein reductase] + 3 H2O (R00311, EC 1.14.14.18). Catalysed by heme oxygenase 1: HMOX1 (115472503); heme oxygenase 2: HMOX2 (115475556), 115475558.
Heme O <=> Heme A. Heme O + H2O + 2 Acceptor <=> Heme A + 2 Reduced acceptor (R07412, EC 1.17.99.9). Catalysed by heme a synthase: COX15 (115470054).
3-Phospho-D-glycerate <=> 3-Phospho-D-glyceroyl phosphate. ATP + 3-Phospho-D-glycerate <=> ADP + 3-Phospho-D-glyceroyl phosphate (R01512, EC 2.7.2.3). Catalysed by phosphoglycerate kinase: 115474083.
3-Phospho-D-glycerate <=> 3-Phosphonooxypyruvate. 3-Phospho-D-glycerate + NAD+ <=> 3-Phosphonooxypyruvate + NADH + H+ (R01513, EC 1.1.1.95). Catalysed by D-3-phosphoglycerate dehydrogenase / 2-oxoglutarate reductase: 115474244, 115474404.
L-Serine <=> Pyruvate. L-Serine <=> Pyruvate + Ammonia (R00220, EC 4.3.1.17, 4.3.1.19). Catalysed by L-serine/L-threonine ammonia-lyase: 115480443.
L-Serine <=> O-Phospho-L-serine. O-Phospho-L-serine + H2O <=> L-Serine + Orthophosphate (R00582, EC 3.1.3.3). Catalysed by phosphoserine phosphatase: PSPH (115456572).
O-Phospho-L-serine <=> 3-Phosphonooxypyruvate. O-Phospho-L-serine + 2-Oxoglutarate <=> 3-Phosphonooxypyruvate + L-Glutamate (R04173, EC 2.6.1.52). Catalysed by phosphoserine aminotransferase: PSAT1 (115478821).
L-Serine <=> L-Cysteine. L-Serine + Hydrogen sulfide <=> L-Cysteine + H2O (R00891, EC 4.2.1.22). Catalysed by cystathionine beta-synthase: CBS (115470541).
L-Serine <=> L-Cystathionine. L-Serine + L-Homocysteine <=> L-Cystathionine + H2O (R01290, EC 4.2.1.22). Catalysed by cystathionine beta-synthase: CBS.
L-Cystathionine <=> L-Cysteine. L-Cystathionine + H2O <=> L-Cysteine + Ammonia + 2-Oxobutanoate (R01001, EC 4.4.1.1). Catalysed by cystathionine gamma-lyase: CTH (115472000).
L-Cystathionine <=> L-Homocysteine. L-Cystathionine + H2O <=> L-Homocysteine + Ammonia + Pyruvate (R01286, EC 4.4.1.13). Catalysed by kynurenine---oxoglutarate transaminase / cysteine-S-conjugate beta-lyase / glutamine---phenylpyruvate transaminase: KYAT3 (115472064), 115473161.
L-Homocysteine <=> L-Methionine. 5-Methyltetrahydrofolate + L-Homocysteine <=> Tetrahydrofolate + L-Methionine (R00946, EC 2.1.1.13). Catalysed by 5-methyltetrahydrofolate--homocysteine methyltransferase: MTR (115465787).
2-Oxo-5-methylthiopentanoic acid <=> Homomethionine. 2-Oxo-5-methylthiopentanoic acid + L-Amino acid <=> Homomethionine + 2-Oxo acid (R08622, EC 2.6.1.-). Catalysed by branched-chain amino acid aminotransferase: BCAT2, BCAT1.
L-Homocysteine <=> L-Methionine. Betaine + L-Homocysteine <=> N,N-Dimethylglycine + L-Methionine (R02821, EC 2.1.1.5). Catalysed by betaine-homocysteine S-methyltransferase: 115463048.
L-Homocysteine <=> L-Methionine. S-Methyl-L-methionine + L-Homocysteine <=> 2 L-Methionine (R11063, EC 2.1.1.10). Catalysed by homocysteine S-methyltransferase: 115469055.
D-Glycerate <=> 2-Phospho-D-glycerate. D-Glycerate + ATP <=> 2-Phospho-D-glycerate + ADP (R08572, EC 2.7.1.165). Catalysed by glycerate 2-kinase: GLYCTK (115471606).
2-Phospho-D-glycerate <=> Phosphoenolpyruvate. 2-Phospho-D-glycerate <=> Phosphoenolpyruvate + H2O (R00658, EC 4.2.1.11). Catalysed by enolase 1/2/3: ENO1 (115456530), ENO3 (115457582), ENO2 (115457645); enolase 4: ENO4 (115471076).
2-Phospho-D-glycerate <=> 3-Phospho-D-glycerate (R01518, EC 5.4.2.11). Catalysed by 2,3-bisphosphoglycerate-dependent phosphoglycerate mutase: PGAM2 (115469262), PGAM1 (115470027); bisphosphoglycerate/phosphoglycerate mutase: BPGM (115477952).
Ammonia <=> L-Glutamine. L-Glutamine + H2O <=> L-Glutamate + Ammonia (R00256, EC 3.5.1.2, 6.3.5.5). Catalysed by glutaminase: GLS2 (115465883), GLS (115473841); carbamoyl-phosphate synthase / aspartate carbamoyltransferase / dihydroorotase: CAD.
L-Proline <=> (S)-1-Pyrroline-5-carboxylate. L-Proline + NAD+ <=> (S)-1-Pyrroline-5-carboxylate + NADH + H+ (R01248, EC 1.5.1.2). Catalysed by pyrroline-5-carboxylate reductase: PYCR3 (115480937), 115482576.
L-Proline <=> (S)-1-Pyrroline-5-carboxylate. L-Proline + NADP+ <=> (S)-1-Pyrroline-5-carboxylate + NADPH + H+ (R01251, EC 1.5.1.2). Catalysed by pyrroline-5-carboxylate reductase: PYCR3, 115482576.
L-Proline <=> (S)-1-Pyrroline-5-carboxylate. L-Proline + Quinone <=> (S)-1-Pyrroline-5-carboxylate + Hydroquinone (R01253, EC 1.5.5.2). Catalysed by proline dehydrogenase: PRODH (115479528).
ATP + Glycerol <=> ADP + sn-Glycerol 3-phosphate (R00847, EC 2.7.1.30). Catalysed by glycerol kinase: GK (115469584).
ATP + Glycerone <=> ADP + Glycerone phosphate (R01011, EC 2.7.1.29). Catalysed by triose/dihydroxyacetone kinase / FAD-AMP lyase (cyclizing): TKFC (115468958).
ADP <=> ATP. ATP + H2O <=> ADP + Orthophosphate (R00086, EC 3.6.1.15, 3.6.1.5, 3.6.1.-). Catalysed by adenosinetriphosphatase: ENTPD2 (115472676); apyrase: ENTPD3 (115460201), ENTPD1 (115470052), 115472397, ENTPD8 (115472398); nucleoside-triphosphatase: NTPCR (115466704).
ATP + 1-Acylglycerol <=> ADP + 1-Acyl-sn-glycerol 3-phosphate (R02757, EC 2.7.1.94). Catalysed by acylglycerol kinase: AGK (115478787).
Links 1-Acylglycerol and Glycerol. 1-Acylglycerol + H2O <=> Glycerol + Fatty acid (R01351, EC 3.1.1.23). Catalysed by acylglycerol lipase: MGLL (115472097); abhydrolase domain-containing protein 16A: ABHD16A (115466281).
Links Glycerol and D-Glyceraldehyde. Glycerol + NAD+ <=> D-Glyceraldehyde + NADH + H+ (R01036, EC 1.1.1.21). Catalysed by aldehyde reductase: 115477691.
Links D-Glyceraldehyde and D-Glycerate. D-Glyceraldehyde + NAD+ + H2O <=> D-Glycerate + NADH + H+ (R01752, EC 1.2.1.3). Catalysed by aldehyde dehydrogenase (NAD+): ALDH16A1, 115479552, 115479553, 115479717, ALDH3A2; aldehyde dehydrogenase family 9 member A1: ALDH9A1; aldehyde dehydrogenase family 7 member A1: ALDH7A1.
Links Glycerol and Triacylglycerol. Glycerol + Fatty acid <=> Triacylglycerol (R01350, EC 3.1.1.34). Catalysed by lipoprotein lipase: LPL (115463754).
Links Triacylglycerol and 1,2-Diacyl-sn-glycerol. Triacylglycerol + H2O <=> 1,2-Diacyl-sn-glycerol + Fatty acid (R02250, EC 3.1.1.3). Catalysed by bile salt-stimulated lipase: CEL (115473101); patatin-like phospholipase domain-containing protein 3: 115477400; pancreatic triacylglycerol lipase: 115471041, 115471078, 115471081; pancreatic lipase-related protein 1: 115471077, 115471079, 115471082; patatin-like phospholipase domain-containing protein 2: PNPLA2 (115469020); hepatic triacylglycerol lipase: LIPC (115458974); endothelial lipase: LIPG (115462876).
1,2-Diacyl-sn-glycerol <=> Phosphatidate. Phosphatidate + H2O <=> 1,2-Diacyl-sn-glycerol + Orthophosphate (R02239, EC 3.1.3.4). Catalysed by phospholipid phosphatase: PLPP1 (115462987), 115465972, PLPP3 (115472139), PLPP2 (115480028); phosphatidate phosphatase LPIN: LPIN1 (115467135), LPIN3 (115475446), LPIN2 (115476598); diacylglycerol diphosphate phosphatase / phosphatidate phosphatase: PLPP5 (115469365), PLPP4 (115471071).
Phosphatidylserine <=> Phosphatidylethanolamine. Phosphatidylserine <=> Phosphatidylethanolamine + CO2 (R02055, EC 4.1.1.65). Catalysed by phosphatidylserine decarboxylase: 115474697, PISD (115479596).
Phosphatidylethanolamine <=> Phosphatidate. Phosphatidylethanolamine + H2O <=> Ethanolamine + Phosphatidate (R02051, EC 3.1.4.4). Catalysed by phospholipase D1/2: PLD2 (115457912), PLD1 (115478876); phospholipase D3/4: PLD4 (115478058), PLD3 (115479704), 115480684.
Phosphatidate <=> CDP-diacylglycerol. CTP + Phosphatidate <=> Diphosphate + CDP-diacylglycerol (R01799, EC 2.7.7.41). Catalysed by phosphatidate cytidylyltransferase: CDS1 (115461057), CDS2 (115468100).
Phosphatidylcholine <=> Phosphatidate. Phosphatidylcholine + H2O <=> Phosphatidate + Choline (R01310, EC 3.1.4.4). Catalysed by phospholipase D1/2: PLD2, PLD1; phospholipase D3/4: PLD4, PLD3, 115480684.
Phosphatidate <=> 1-Acyl-sn-glycerol 3-phosphate. Phosphatidate + CoA <=> 1-Acyl-sn-glycerol 3-phosphate + Acyl-CoA (R02241, EC 2.3.1.51). Catalysed by lysophosphatidate acyltransferase: 115466187, 115466188, AGPAT2 (115473037); lysocardiolipin and lysophospholipid acyltransferase: LCLAT1 (115465567); lysophospholipid acyltransferase 1/2: MBOAT2 (115467163), MBOAT1 (115475652), 115480651; lysophosphatidic acid acyltransferase / lysophosphatidylinositol acyltransferase: AGPAT4 (115466685), AGPAT3 (115470530); lysophosphatidiate acyltransferase: AGPAT5 (115467193).
1,2-Diacyl-sn-glycerol <=> Phosphatidate. ATP + 1,2-Diacyl-sn-glycerol <=> ADP + Phosphatidate (R02240, EC 2.7.1.107). Catalysed by diacylglycerol kinase (ATP): DGKQ (115462042), DGKA (115465898), DGKZ (115468827), DGKB (115469031), DGKH (115469616), DGKE (115473432), DGKK (115473994), DGKI (115478316), DGKD (115479326).
Links Triacylglycerol and 1,2-Diacyl-sn-glycerol. Triacylglycerol + CoA <=> 1,2-Diacyl-sn-glycerol + Acyl-CoA (R02251, EC 2.3.1.20). Catalysed by diacylglycerol O-acyltransferase 1: 115466157, DGAT1 (115481574); diacylglycerol O-acyltransferase 2: 115457960, 115458217, DGAT2 (115468387), 115478347.
Phosphatidylcholine <=> (9Z,12Z,15Z)-Octadecatrienoic acid. Phosphatidylcholine + H2O <=> 1-Acyl-sn-glycero-3-phosphocholine + (9Z,12Z,15Z)-Octadecatrienoic acid (R07859, EC 3.1.1.4). Catalysed by secretory phospholipase A2: 115456665, 115456696, 115456906, PLA2G12A (115461180), 115468859, PLA2G12B (115470359), 115471424, PLA2G10 (115476695), PLA2G3 (115481066); phospholipase B1, membrane-associated: PLB1 (115477656); cytosolic phospholipase A2: 115457584, 115458317, PLA2G4A (115472980), PLA2G4D (115477526), PLA2G4F (115477704), 115478075; calcium-independent phospholipase A2: PLA2G6 (115473358); HRAS-like suppressor 3: 115480100, 115480101.
Phosphatidylcholine <=> (9Z,12Z,15Z)-Octadecatrienoic acid. Phosphatidylcholine + H2O <=> 2-Acyl-sn-glycero-3-phosphocholine + (9Z,12Z,15Z)-Octadecatrienoic acid (R07860, EC 3.1.1.32). Catalysed by HRAS-like suppressor 3: 115480100, 115480101.
Phosphatidylethanolamine <=> 1,2-Diacyl-sn-glycerol. Phosphatidylethanolamine + H2O <=> 1,2-Diacyl-sn-glycerol + Ethanolamine phosphate (R02052, EC 3.1.4.62). Catalysed by sphingomyelin synthase / ceramide phosphoethanolamine synthase / phosphatidylethanolamine phospholipase C: SGMS2 (115461165), SGMS1 (115470141); ceramide phosphoethanolamine synthase / phosphatidylethanolamine phospholipase C: SAMD8 (115470228).
Phosphatidylethanolamine <=> Phosphatidyl-N-methylethanolamine. S-Adenosyl-L-methionine + Phosphatidylethanolamine <=> S-Adenosyl-L-homocysteine + Phosphatidyl-N-methylethanolamine (R02056, EC 2.1.1.17). Catalysed by phosphatidylethanolamine/phosphatidyl-N-methylethanolamine N-methyltransferase: PEMT (115476462).
Phosphatidyl-N-methylethanolamine <=> Phosphatidyl-N-dimethylethanolamine. S-Adenosyl-L-methionine + Phosphatidyl-N-methylethanolamine <=> S-Adenosyl-L-homocysteine + Phosphatidyl-N-dimethylethanolamine (R03424, EC 2.1.1.71). Catalysed by phosphatidylethanolamine/phosphatidyl-N-methylethanolamine N-methyltransferase: PEMT.
Phosphatidyl-N-dimethylethanolamine <=> Phosphatidylcholine. S-Adenosyl-L-methionine + Phosphatidyl-N-dimethylethanolamine <=> S-Adenosyl-L-homocysteine + Phosphatidylcholine (R01320, EC 2.1.1.71). Catalysed by phosphatidylethanolamine/phosphatidyl-N-methylethanolamine N-methyltransferase: PEMT.
Phosphatidylethanolamine <=> 1,2-Diacyl-sn-glycerol. CDP-ethanolamine + 1,2-Diacyl-sn-glycerol <=> CMP + Phosphatidylethanolamine (R02057, EC 2.7.8.1). Catalysed by ethanolaminephosphotransferase: SELENOI (115467013), 115477313; choline/ethanolamine phosphotransferase: CEPT1 (115481741).
Phosphatidylserine <=> Phosphatidylethanolamine. Phosphatidylethanolamine + L-Serine <=> Phosphatidylserine + Ethanolamine (R07376, EC 2.7.8.29). Catalysed by phosphatidylserine synthase 2: PTDSS2 (115468946).
ADP <=> ATP. ATP + NDP <=> ADP + Nucleoside triphosphate (R00331, EC 2.7.4.6). Catalysed by nucleoside-diphosphate kinase: 115459561, NME7 (115470578), 115473422, 115474492, NME3 (115475519), NME4 (115475982), NME6 (115478673); adenylate/nucleoside-diphosphate kinase: AK9 (115467327).
L-Ornithine <=> L-Glutamate 5-semialdehyde. L-Ornithine + 2-Oxoglutarate <=> L-Glutamate 5-semialdehyde + L-Glutamate (R00667, EC 2.6.1.13). Catalysed by ornithine--oxo-acid transaminase: 115461685, 115461716.
L-Glutamate 5-semialdehyde <=> L-Glutamyl 5-phosphate. L-Glutamate 5-semialdehyde + Orthophosphate + NADP+ <=> L-Glutamyl 5-phosphate + NADPH + H+ (R03313, EC 1.2.1.41). Catalysed by delta-1-pyrroline-5-carboxylate synthetase: ALDH18A1.
L-Ornithine <=> Putrescine. L-Ornithine <=> Putrescine + CO2 (R00670, EC 4.1.1.17). Catalysed by ornithine decarboxylase: ODC1 (115467146).
N-Methylputrescine <=> 1-Methylpyrrolinium. N-Methylputrescine + Oxygen + H+ <=> 1-Methylpyrrolinium + Hydrogen peroxide + Ammonia (R04027, EC 1.4.3.21). Catalysed by primary-amine oxidase: 115481417.
S-Adenosylmethioninamine + Putrescine <=> Spermidine. S-Adenosylmethioninamine + Putrescine <=> 5'-Methylthioadenosine + Spermidine (R01920, EC 2.5.1.16). Catalysed by spermidine synthase: SRM (115456700).
sn-Glycerol 3-phosphate <=> Glycerone phosphate. sn-Glycerol 3-phosphate + NAD+ <=> Glycerone phosphate + NADH + H+ (R00842, EC 1.1.1.8). Catalysed by glycerol-3-phosphate dehydrogenase (NAD+): GPD1L (115460194), GPD1 (115466756), 115474513.
sn-Glycerol 3-phosphate <=> Glycerone phosphate. sn-Glycerol 3-phosphate + FAD <=> Glycerone phosphate + FADH2 (R00848, EC 1.1.5.3). Catalysed by glycerol-3-phosphate dehydrogenase: GPD2 (115473705).
sn-Glycerol 3-phosphate <=> 1-Acyl-sn-glycerol 3-phosphate. sn-Glycerol 3-phosphate + Acyl-CoA <=> 1-Acyl-sn-glycerol 3-phosphate + CoA (R00851, EC 2.3.1.15). Catalysed by glycerol-3-phosphate O-acyltransferase 1/2: GPAT2 (115468071), GPAM (115469940); glycerol-3-phosphate O-acyltransferase 3/4: GPAT3 (115461037), GPAT4 (115469424).
D-Ribulose 5-phosphate <=> D-Xylulose 5-phosphate (R01529, EC 5.1.3.1). Catalysed by ribulose-phosphate 3-epimerase: RPE (115473920).
4-Hydroxy-3-polyprenylbenzoate <=> 3,4-Dihydroxy-5-polyprenylbenzoate. 4-Hydroxy-3-polyprenylbenzoate + 2 Reduced [2Fe-2S] ferredoxin + Oxygen + 2 H+ <=> 3,4-Dihydroxy-5-polyprenylbenzoate + 2 Oxidized [2Fe-2S] ferredoxin + H2O (R08770, EC 1.14.15.45). Catalysed by 4-hydroxy-3-polyprenylbenzoate 5-hydroxylase / 2-methoxy-6-polyprenylphenol 4-hydroxylase: COQ6 (115477552).
3,4-Dihydroxy-5-polyprenylbenzoate <=> 3-Methoxy-4-hydroxy-5-polyprenylbenzoate. 3,4-Dihydroxy-5-polyprenylbenzoate + S-Adenosyl-L-methionine <=> 3-Methoxy-4-hydroxy-5-polyprenylbenzoate + S-Adenosyl-L-homocysteine (R08771, EC 2.1.1.114). Catalysed by polyprenyldihydroxybenzoate methyltransferase / 3-demethylubiquinol 3-O-methyltransferase: 115464826, 115465250.
3-Methoxy-4-hydroxy-5-polyprenylbenzoate <=> 2-Polyprenyl-6-methoxyphenol. 3-Methoxy-4-hydroxy-5-polyprenylbenzoate <=> 2-Polyprenyl-6-methoxyphenol + CO2 (R08772, EC 4.1.1.130). Catalysed by 4-hydroxy-3-methoxy-5-polyprenylbenzoate decarboxylase: COQ4 (115472647).
2-Polyprenyl-6-methoxyphenol <=> 2-Polyprenyl-6-methoxy-1,4-benzoquinone. 2-Polyprenyl-6-methoxyphenol + Oxygen <=> 2-Polyprenyl-6-methoxy-1,4-benzoquinone + H2O (R08773, EC 1.14.13.-). Catalysed by 4-hydroxy-3-polyprenylbenzoate 5-hydroxylase / 2-methoxy-6-polyprenylphenol 4-hydroxylase: COQ6.
2-Polyprenyl-6-methoxy-1,4-benzoquinone <=> 2-Polyprenyl-3-methyl-6-methoxy-1,4-benzoquinone. 2-Polyprenyl-6-methoxy-1,4-benzoquinone + S-Adenosyl-L-methionine <=> 2-Polyprenyl-3-methyl-6-methoxy-1,4-benzoquinone + S-Adenosyl-L-homocysteine (R08774). Catalysed by 2-methoxy-6-polyprenyl-1,4-benzoquinol methylase: COQ5.
2-Polyprenyl-3-methyl-6-methoxy-1,4-benzoquinone <=> 2-Polyprenyl-3-methyl-5-hydroxy-6-methoxy-1,4-benzoquinone. 2-Polyprenyl-3-methyl-6-methoxy-1,4-benzoquinone + Reduced acceptor + Oxygen <=> 2-Polyprenyl-3-methyl-5-hydroxy-6-methoxy-1,4-benzoquinone + Acceptor + H2O (R08775, EC 1.14.13.-). Catalysed by 3-demethoxyubiquinol 3-hydroxylase: 115476092, 115476715.
2-Polyprenyl-3-methyl-5-hydroxy-6-methoxy-1,4-benzoquinone <=> Ubiquinone. 2-Polyprenyl-3-methyl-5-hydroxy-6-methoxy-1,4-benzoquinone + S-Adenosyl-L-methionine <=> Ubiquinone + S-Adenosyl-L-homocysteine (R08781, EC 2.1.1.64). Catalysed by polyprenyldihydroxybenzoate methyltransferase / 3-demethylubiquinol 3-O-methyltransferase: 115464826, 115465250.
D-Fructose 6-phosphate <=> D-Fructose 1,6-bisphosphate. ATP + D-Fructose 6-phosphate <=> ADP + D-Fructose 1,6-bisphosphate (R00756, EC 2.7.1.11). Catalysed by 6-phosphofructokinase 1: 115466761, PFKP (115467157).
D-Fructose 1,6-bisphosphate <=> Glycerone phosphate + D-Glyceraldehyde 3-phosphate (R01068, EC 4.1.2.13). Catalysed by fructose-bisphosphate aldolase, class I: ALDOA (115473934), ALDOB (115482096), ALDOC (115482570).
D-Glyceraldehyde 3-phosphate <=> Glycerone phosphate (R01015, EC 5.3.1.1). Catalysed by triosephosphate isomerase (TIM): TPI1 (115457954).
D-Glyceraldehyde 3-phosphate <=> 3-Phospho-D-glyceroyl phosphate. D-Glyceraldehyde 3-phosphate + Orthophosphate + NAD+ <=> 3-Phospho-D-glyceroyl phosphate + NADH + H+ (R01061, EC 1.2.1.12). Catalysed by glyceraldehyde 3-phosphate dehydrogenase (phosphorylating): GAPDH (115458076), 115467360; glyceraldehyde-3-phosphate dehydrogenase (phosphorylating), spermatogenic: GAPDHS (115476485).
D-Glyceraldehyde 3-phosphate + D-Fructose 6-phosphate <=> D-Erythrose 4-phosphate + D-Xylulose 5-phosphate. D-Fructose 6-phosphate + D-Glyceraldehyde 3-phosphate <=> D-Erythrose 4-phosphate + D-Xylulose 5-phosphate (R01067, EC 2.2.1.1). Catalysed by transketolase: TKTL1 (115463521), TKT (115472254).
D-Glyceraldehyde 3-phosphate + Sedoheptulose 7-phosphate <=> D-Xylulose 5-phosphate + D-Ribose 5-phosphate. Sedoheptulose 7-phosphate + D-Glyceraldehyde 3-phosphate <=> D-Ribose 5-phosphate + D-Xylulose 5-phosphate (R01641, EC 2.2.1.1). Catalysed by transketolase: TKTL1, TKT.
D-Ribose 5-phosphate <=> 5-Phospho-alpha-D-ribose 1-diphosphate. ATP + D-Ribose 5-phosphate <=> AMP + 5-Phospho-alpha-D-ribose 1-diphosphate (R01049, EC 2.7.6.1). Catalysed by ribose-phosphate pyrophosphokinase: PRPS2 (115469190), PRPS1 (115474003).
D-Ribose 5-phosphate <=> D-Ribulose 5-phosphate (R01056, EC 5.3.1.6). Catalysed by ribose 5-phosphate isomerase A: RPIA (115461321).
D-Glyceraldehyde 3-phosphate + Sedoheptulose 7-phosphate <=> D-Erythrose 4-phosphate + D-Fructose 6-phosphate. Sedoheptulose 7-phosphate + D-Glyceraldehyde 3-phosphate <=> D-Erythrose 4-phosphate + D-Fructose 6-phosphate (R08575, EC 2.2.1.2). Catalysed by transaldolase: TALDO1 (115469036).
D-Fructose 6-phosphate <=> D-Fructose 1,6-bisphosphate. D-Fructose 1,6-bisphosphate + H2O <=> D-Fructose 6-phosphate + Orthophosphate (R00762, EC 3.1.3.11). Catalysed by fructose-1,6-bisphosphatase I: FBP1 (115463283), 115463300.
L-2-Aminoadipate <=> 2-Oxoadipate. L-2-Aminoadipate + 2-Oxoglutarate <=> 2-Oxoadipate + L-Glutamate (R01939, EC 2.6.1.39). Catalysed by kynurenine/2-aminoadipate aminotransferase: AADAT (115461603).

This pathway is Biosynthesis of secondary metabolites - Microcaecilia unicolor.
KEGG pathway muo01110
